AGORA2 Enterococcus faecium UAA951: Pentose and glucuronate interconversions
Organism: Enterococcus faecium UAA951
11 reactions and 12 genes.

reaction | equation | compartment | EC | gene rule | PMID
ABTOXy: L-arabinitol:NADP oxidoreductase | L-arabinitol + NADP+ <-> L-arabinose + H+ + NADPH | cytosol | 1.1.1.21 | U9I_RS06565 | -
ARAI: L-arabinose isomerase | L-arabinose <-> L-Ribulose | cytosol | 5.3.1.4 | U9I_RS15395 | -
GUI1: glucuronate isomerase (D-glucuronate) | D-glucuronate <-> D-Fructuronate | cytosol | 5.3.1.12 | U9I_RS16580 | -
MANAO: Mannonate oxidoreductase | D-Mannonate + NAD+ <-> D-Fructuronate + H+ + NADH | cytosol | 1.1.1.57 | U9I_RS08350 | -
GUI2: glucuronate isomerase (D-galacturonate) | D-Galacturonate <-> D-Tagaturonate | cytosol | 5.3.1.12 | U9I_RS16580 | -
TAGURr: tagaturonate reductase | D-Altronate + NAD+ <-> H+ + NADH + D-Tagaturonate | cytosol | 1.1.1.58 | U9I_RS16590 | -
MNNH: D-mannonate hydrolyase | D-Mannonate -> 2-Dehydro-3-deoxy-D-gluconate + H2O | cytosol | 4.2.1.8 | U9I_RS08345 or U9I_RS08585 | -
DDGLK: 2-dehydro-3-deoxygluconokinase | 2-Dehydro-3-deoxy-D-gluconate + ATP -> 2-Dehydro-3-deoxy-D-gluconate 6-phosphate + ADP + H+ | cytosol | 2.7.1.178, 2.7.1.45 | U9I_RS04020 | -
RB5PE: L-ribulose-5-phosphate 3-epimerase | L-Ribulose 5-phosphate <-> L-Xylulose 5-phosphate | cytosol | 5.1.3.22, 5.-.-.- | 1158543.3.940_38.peg | -
RBP4E: L-ribulose-phosphate 4-epimerase | L-Ribulose 5-phosphate <-> D-xylulose 5-phosphate(2-) | cytosol | 5.1.3.4 | U9I_RS15390 or U9I_RS06325 | -
RMK2: Rhamnulokinase | ATP + L-xylulose <-> ADP + H+ + L-Xylulose 1-phosphate | cytosol | 2.7.1.5 | U9I_RS04055 | -

Genes: U9I_RS06565, U9I_RS15395, U9I_RS04020, U9I_RS16580, U9I_RS08350, U9I_RS08345, U9I_RS08585, 1158543.3.940_38.peg, U9I_RS15390, U9I_RS06325, U9I_RS04055, U9I_RS16590